Fatty acid elongation in Lactobacillus kefiranofaciens
Subsystem of Lactobacillus kefiranofaciens strain KR (Tjmoutinho/Lactobacillus), a genome-scale metabolic model of Lactobacillus kefiranofaciens. It holds 6 reactions and 1 gene.
The model file names no subsystems; reactions are grouped by the subsystem or pathway that their identifiers have in BiGG, VMH, KEGG or MetaCyc, so a group may be only a fragment of its pathway.

- Acetyl-CoA + Hexanoyl-CoA ⇌ CoA + 3-Oxooctanoyl-CoA in the cytosol. Hexanoyl-CoA:acetyl-CoA C-acyltransferase (EC 2.3.1.16), encoded by 267818_._6_._peg_._1699.
- Acetyl-CoA + Octanoyl-CoA ⇌ CoA + 3-Oxodecanoyl-CoA in the cytosol. Octanoyl-CoA:acetyl-CoA C-acyltransferase (EC 2.3.1.16), encoded by 267818_._6_._peg_._1699.
- Acetyl-CoA + Myristoyl-CoA ⇌ CoA + 3-Oxopalmitoyl-CoA in the cytosol. myristoyl-CoA:acetylCoA C-myristoyltransferase (EC 2.3.1.155, 2.3.1.16), encoded by 267818_._6_._peg_._1699.
- Acetyl-CoA + Decanoyl-CoA ⇌ CoA + 3-Oxododecanoyl-CoA in the cytosol. Decanoyl-CoA:acetyl-CoA C-acyltransferase (EC 2.3.1.16), encoded by 267818_._6_._peg_._1699.
- Acetyl-CoA + Butyryl-CoA ⇌ CoA + 3-Oxohexanoyl-CoA in the cytosol. butanoyl-CoA:acetyl-CoA C-butanoyltransferase (EC 2.3.1.16, 2.3.1.9), encoded by 267818_._6_._peg_._1699 or 267818_._6_._peg_._1699.
- Acetyl-CoA + Lauroyl-CoA ⇌ CoA + 3-Oxotetradecanoyl-CoA in the cytosol. Lauroyl-CoA:acetyl-CoA C-acyltransferase (EC 2.3.1.16), encoded by 267818_._6_._peg_._1699.